One subsystem of KBase model GCF_000355765.4, a genome-scale metabolic model of Nitrosospira lacus: 29 reactions and 13 genes.
The model file names no subsystems; reactions are grouped by the subsystem or pathway that their identifiers have in BiGG, VMH, KEGG or MetaCyc, so a group may be only a fragment of its pathway.

reaction | equation | compartment | EC | gene rule | PMID
biotin-carboxyl-carrier-protein:carbon-dioxide ligase (ADP-forming) | ATP + H2CO3 + Holo-[carboxylase] ⇌ ADP + Phosphate + H+ + Carboxybiotin-carboxyl-carrier protein | cytosol | 6.3.4.14 | EBAPG3_RS02695 and EBAPG3_RS02700 and EBAPG3_RS13425 | -
Dodecanoyl-[acyl-carrier protein]:malonyl-CoA C-acyltransferase(decarboxylating, oxoacyl- and enoyl-reducing) | NADH + 2 H+ + (2E)-Dodecenoyl-[acp] → NAD + Dodecanoyl-ACP | cytosol | 1.3.1.9, 2.3.1.86 | EBAPG3_RS00045 | -
dodecanoyl-[acyl-carrier-protein]:malonyl-[acyl-carrier-protein] C-acyltransferase (decarboxylating) | Dodecanoyl-ACP + Malonyl-acyl-carrierprotein- → CO2 + 3-oxotetradecanoyl-acp + ACP | cytosol | 2.3.1.179, 2.3.1.180, 2.3.1.41 | EBAPG3_RS12620 and EBAPG3_RS04115 and EBAPG3_RS12600 | -
(3R)-3-Hydroxytetradecanoyl-[acyl-carrier-protein]:NADP+ oxidoreductase | NADP + HMA ⇌ NADPH + 3-oxotetradecanoyl-acp | cytosol | 1.1.1.100, 2.3.1.85, 2.3.1.86 | EBAPG3_RS12610 | -
[Acyl-carrier-protein] acetyltransferase | CoA + H+ + hexadecanoyl-acp ⇌ Palmitoyl-CoA + ACP | cytosol | - | EBAPG3_RS12615 | -
Malonyl-CoA:[acyl-carrier-protein] S-malonyltransferase | H+ + Malonyl-CoA + ACP ⇌ CoA + Malonyl-acyl-carrierprotein- | cytosol | 2.3.1.39, 2.3.1.85, 2.3.1.86 | EBAPG3_RS12615 | -
butyryl-[acyl-carrier protein]:malonyl-[acyl-carrier-protein] C-acyltransferase (decarboxylating) | Butyryl-ACP + Malonyl-acyl-carrierprotein- → CO2 + 3-Oxohexanoyl-[acp] + ACP | cytosol | 2.3.1.179, 2.3.1.180, 2.3.1.41 | EBAPG3_RS12620 and EBAPG3_RS04115 and EBAPG3_RS12600 | -
(3R)-3-Hydroxyhexanoyl-[acyl-carrier-protein]:NADP+ oxidoreductase | NADP + D-3-Hydroxyhexanoyl-[acp] ⇌ NADPH + 3-Oxohexanoyl-[acp] | cytosol | 1.1.1.100, 2.3.1.85, 2.3.1.86 | EBAPG3_RS12610 | -
acetyl-CoA:[acyl-carrier-protein] S-acetyltransferase | Acetyl-CoA + ACP ⇌ CoA + Acetyl-ACP | cytosol | 2.3.1.179, 2.3.1.180, 2.3.1.38 | EBAPG3_RS12600 and EBAPG3_RS12620 and EBAPG3_RS04115 | -
Acyl-[acyl-carrier-protein]:malonyl-[acyl-carrier-protein] C-acyltransferase (decarboxylating) | Malonyl-acyl-carrierprotein- + Acetyl-ACP → CO2 + Acetoacetyl-ACP + ACP | cytosol | 2.3.1.179, 2.3.1.180, 2.3.1.41 | EBAPG3_RS12620 and EBAPG3_RS04115 and EBAPG3_RS12600 | -
(3R)-3-Hydroxybutanoyl-[acyl-carrier protein]:NADP+ oxidoreductase | NADP + (R)-3-Hydroxybutanoyl-[acyl-carrier protein] ⇌ NADPH + Acetoacetyl-ACP | cytosol | 1.1.1.100, 2.3.1.85, 2.3.1.86 | EBAPG3_RS12610 | -
fatty-acyl-ACP synthase (n-C14:0ACP), mitochondrial | H2O + 2 NADP + CO2 + Myristoyl-ACP + ACP → 2 NADPH + 2 H+ + Dodecanoyl-ACP + Malonyl-acyl-carrierprotein- | cytosol | - | - | -
hexanoyl-[acyl-carrier protein]:malonyl-[acyl-carrier-protein] C-acyltransferase (decarboxylating) | H+ + Hexanoyl-ACP + Malonyl-acyl-carrierprotein- → CO2 + 3-oxooctanoyl-acp + ACP | cytosol | 2.3.1.179, 2.3.1.180, 2.3.1.41 | EBAPG3_RS12620 and EBAPG3_RS04115 and EBAPG3_RS12600 | -
(3R)-3-Hydroxyoctanoyl-[acyl-carrier-protein]:NADP+ oxidoreductase | NADP + (R)-3-Hydroxyoctanoyl-[acyl-carrier protein] ⇌ NADPH + H+ + 3-oxooctanoyl-acp | cytosol | 1.1.1.100, 2.3.1.85, 2.3.1.86 | EBAPG3_RS12610 | -
Decanoyl-[acyl-carrier protein]:malonyl-[acyl-carrier-protein] C-acyltransferase (decarboxylating) | Decanoyl-ACP + Malonyl-acyl-carrierprotein- → CO2 + 3-oxododecanoyl-acp + ACP | cytosol | 2.3.1.179, 2.3.1.180, 2.3.1.41 | EBAPG3_RS12620 and EBAPG3_RS04115 and EBAPG3_RS12600 | -
(3R)-3-Hydroxydodecanoyl-[acyl-carrier-protein]:NADP+ oxidoreductase | NADP + D-3-Hydroxydodecanoyl-[acp] ⇌ NADPH + 3-oxododecanoyl-acp | cytosol | 1.1.1.100, 2.3.1.85, 2.3.1.86 | EBAPG3_RS12610 | -
Tetradecanoyl-[acyl-carrier protein]:malonyl-[acyl-carrier-protein] C-acyltransferase (decarboxylating) | Myristoyl-ACP + Malonyl-acyl-carrierprotein- → CO2 + 3-oxohexadecanoyl-acp + ACP | cytosol | 2.3.1.179, 2.3.1.180, 2.3.1.41 | EBAPG3_RS12620 and EBAPG3_RS04115 and EBAPG3_RS12600 | -
(3R)-3-Hydroxypalmitoyl-[acyl-carrier-protein]:NADP+ oxidoreductase | NADP + R-3-hydroxypalmitoyl-acyl-carrierprotein- ⇌ NADPH + 3-oxohexadecanoyl-acp | cytosol | 1.1.1.100, 2.3.1.85, 2.3.1.86 | EBAPG3_RS12610 | -
Octanoyl-[acyl-carrier protein]:malonyl-[acyl-carrier-protein] C-acyltransferase (decarboxylating) | Octanoyl-ACP + Malonyl-acyl-carrierprotein- → CO2 + 3-oxodecanoyl-acp + ACP | cytosol | 2.3.1.179, 2.3.1.180, 2.3.1.41 | EBAPG3_RS12600 and EBAPG3_RS12620 and EBAPG3_RS04115 | -
(3R)-3-Hydroxydecanoyl-[acyl-carrier-protein]:NADP+ oxidoreductase | NADP + (R)-3-Hydroxydecanoyl-[acyl-carrier protein] ⇌ NADPH + H+ + 3-oxodecanoyl-acp | cytosol | 1.1.1.100, 2.3.1.85, 2.3.1.86 | EBAPG3_RS12610 | -
Decanoyl-[acyl-carrier protein]:malonyl-CoA C-acyltransferase(decarboxylating, oxoacyl- and enoyl-reducing) | NADH + 2 H+ + (2E)-Decenoyl-[acp] → NAD + Decanoyl-ACP | cytosol | 1.3.1.9, 2.3.1.86 | EBAPG3_RS00045 | -
Butyryl-[acyl-carrier protein]:malonyl-CoA C-acyltransferase(decarboxylating, oxoacyl- and enoyl-reducing) | NADH + 2 H+ + But-2-enoyl-[acyl-carrier protein] → NAD + Butyryl-ACP | cytosol | 1.3.1.9, 2.3.1.86 | EBAPG3_RS00045 | -
rxn07579 | NADH + H+ + (2E)-Octadecenoyl-[acp] ⇌ NAD + Stearoyl-[acyl-carrier protein] | cytosol | 1.3.1.-, 1.3.1.9 | EBAPG3_RS00045 | -
fatty-acid--CoA ligase (hexadecenoate), peroxisomal | ATP + CoA + hexadecenoate → PPi + AMP + Hexadecenoyl-CoA | cytosol | - | EBAPG3_RS03090 and EBAPG3_RS02365 and EBAPG3_RS03365 and EBAPG3_RS00295 | -
Octanoyl-[acyl-carrier protein]:malonyl-CoA C-acyltransferase(decarboxylating, oxoacyl- and enoyl-reducing) | NADH + H+ + (2E)-Octenoyl-[acp] → NAD + Octanoyl-ACP | cytosol | 1.3.1.9, 2.3.1.86 | EBAPG3_RS00045 | -
Palmitate:CoA ligase (AMP-forming) | ATP + CoA + Palmitate → PPi + AMP + H+ + Palmitoyl-CoA | cytosol | 6.2.1.3 | EBAPG3_RS03090 and EBAPG3_RS02365 and EBAPG3_RS03365 and EBAPG3_RS00295 | -
Hexadecanoyl-[acyl-carrier protein]:malonyl-CoA C-acyltransferase(decarboxylating, oxoacyl- and enoyl-reducing) | NADH + H+ + (2E)-Hexadecenoyl-[acp] → NAD + hexadecanoyl-acp | cytosol | 1.3.1.9, 2.3.1.86 | EBAPG3_RS00045 | -
Tetradecanoyl-[acyl-carrier protein]:malonyl-CoA C-acyltransferase(decarboxylating, oxoacyl- and enoyl-reducing) | NADH + 2 H+ + (2E)-Tetradecenoyl-[acp] → NAD + Myristoyl-ACP | cytosol | 1.3.1.9, 2.3.1.86 | EBAPG3_RS00045 | -
Hexanoyl-[acyl-carrier protein]:malonyl-CoA C-acyltransferase(decarboxylating, oxoacyl- and enoyl-reducing) | NADH + H+ + (2E)-Hexenoyl-[acp] → NAD + Hexanoyl-ACP | cytosol | 1.3.1.9, 2.3.1.86 | EBAPG3_RS00045 | -

Subsystem: Fatty acid biosynthesis